Metabolic pathways - Acinetobacter guillouiae (part 6 of 7)
KEGG pathway agu01100
Organism: Acinetobacter guillouiae (Prokaryotes > Bacteria > other Gammaproteobacteria > Acinetobacter)
Derived from the reference map by orthology, which does not show that the pathway is active here.

[Further reactions]
* (S)-4-Hydroxymandelate <=> 4-Hydroxyphenylglyoxylate. (S)-4-Hydroxymandelate + Oxygen <=> 4-Hydroxyphenylglyoxylate + Hydrogen peroxide (R06633, EC 1.1.3.46). Catalysed by 4-hydroxymandelate oxidase: AS4_05470.
* 4-Hydroxyphenylacetaldehyde <=> 4-Hydroxyphenylacetate. 4-Hydroxyphenylacetaldehyde + NAD+ + H2O <=> 4-Hydroxyphenylacetate + NADH + H+ (R02695, EC 1.2.1.39). Catalysed by phenylacetaldehyde dehydrogenase: feaB, AS4_29980.
* 4-Hydroxyphenylacetate <=> 3,4-Dihydroxyphenylacetate. 4-Hydroxyphenylacetate + Oxygen + NADH + H+ <=> 3,4-Dihydroxyphenylacetate + NAD+ + H2O (R02698, EC 1.14.14.9). Catalysed by 4-hydroxyphenylacetate 3-monooxygenase: nphA1 (AS4_29660); 4-hydroxyphenylacetate 3-hydroxylase, reductase component: AS4_15440.
* Itaconate <=> Itaconyl-CoA. ATP + Itaconate + CoA <=> ADP + Orthophosphate + Itaconyl-CoA (R02404, EC 6.2.1.5). Catalysed by succinyl-CoA synthetase alpha subunit: sucD; succinyl-CoA synthetase beta subunit: sucC.
* GTP <=> GMP. GTP + H2O <=> GMP + Diphosphate (R00426, EC 3.6.1.9). Catalysed by nucleoside triphosphate diphosphatase: AS4_37880.
* GTP <=> Guanosine 3'-diphosphate 5'-triphosphate. ATP + GTP <=> AMP + Guanosine 3'-diphosphate 5'-triphosphate (R00429, EC 2.7.6.5). Catalysed by GTP pyrophosphokinase: relA (AS4_37910); GTP diphosphokinase / guanosine-3',5'-bis(diphosphate) 3'-diphosphatase: spoT (AS4_03340), AS4_20120; GTP pyrophosphokinase: AS4_01160.
* Guanosine 3'-diphosphate 5'-triphosphate <=> Guanosine 3',5'-bis(diphosphate). Guanosine 3'-diphosphate 5'-triphosphate + H2O <=> Guanosine 3',5'-bis(diphosphate) + Orthophosphate (R03409, EC 3.6.1.11, 3.6.1.40). Catalysed by exopolyphosphatase / guanosine-5'-triphosphate,3'-diphosphate pyrophosphatase: ppx (AS4_07250).
* Guanosine 3',5'-bis(diphosphate) <=> GDP. Guanosine 3',5'-bis(diphosphate) + H2O <=> GDP + Diphosphate (R00336, EC 3.1.7.2). Catalysed by GTP diphosphokinase / guanosine-3',5'-bis(diphosphate) 3'-diphosphatase: spoT, AS4_20120.
* GTP <=> 3',5'-Cyclic GMP. GTP <=> 3',5'-Cyclic GMP + Diphosphate (R00434, EC 4.6.1.1). Catalysed by adenylate cyclase: AS4_20590.
* Guanine <=> GMP. GMP + Diphosphate <=> Guanine + 5-Phospho-alpha-D-ribose 1-diphosphate (R01229, EC 2.4.2.22, 2.4.2.8). Catalysed by hypoxanthine phosphoribosyltransferase: hpt (AS4_43560); xanthine phosphoribosyltransferase: xpt (AS4_38540).
* Xanthine <=> Xanthosine 5'-phosphate. Xanthosine 5'-phosphate + Diphosphate <=> Xanthine + 5-Phospho-alpha-D-ribose 1-diphosphate (R02142, EC 2.4.2.22, 2.4.2.8). Catalysed by hypoxanthine phosphoribosyltransferase: hpt; xanthine phosphoribosyltransferase: xpt.
* Xanthosine 5'-phosphate <=> Xanthosine. Xanthosine 5'-phosphate + H2O <=> Xanthosine + Orthophosphate (R02719, EC 3.1.3.5). Catalysed by 5'/3'-nucleotidase: surE; 5'-nucleotidase / UDP-sugar diphosphatase: AS4_43200.
* Xanthosine <=> Xanthine. Xanthosine + Orthophosphate <=> Xanthine + alpha-D-Ribose 1-phosphate (R02297, EC 2.4.2.1). Catalysed by purine/pyrimidine-nucleoside phosphorylase: AS4_03100, AS4_23390.
* dGTP <=> dGMP. dGTP + H2O <=> dGMP + Diphosphate (R01855, EC 3.6.1.-). Catalysed by XTP/dITP diphosphohydrolase: AS4_05400.
* dGTP <=> Deoxyguanosine. dGTP + H2O <=> Deoxyguanosine + Triphosphate (R01856, EC 3.1.5.1). Catalysed by dGTPase: dgt (AS4_27630).
* Deoxyguanosine <=> dGMP. dGMP + H2O <=> Deoxyguanosine + Orthophosphate (R01968, EC 3.1.3.5). Catalysed by 5'/3'-nucleotidase: surE; 5'-nucleotidase / UDP-sugar diphosphatase: AS4_43200.
* Dihydrofolate <=> Folate. Dihydrofolate + NAD+ <=> Folate + NADH + H+ (R02235, EC 1.5.1.3). Catalysed by dihydrofolate reductase: folA.
* Folate <=> Tetrahydrofolate. Tetrahydrofolate + 2 NAD+ <=> Folate + 2 NADH + 2 H+ (R00937, EC 1.5.1.3). Catalysed by dihydrofolate reductase: folA.
* Tetrahydrofolate <=> 10-Formyltetrahydrofolate. 10-Formyltetrahydrofolate + H2O <=> Formate + Tetrahydrofolate (R00944, EC 3.5.1.10). Catalysed by formyltetrahydrofolate deformylase: purU (AS4_04930).
* Folinic acid <=> 5,10-Methenyltetrahydrofolate. ATP + Folinic acid + H+ <=> ADP + Orthophosphate + 5,10-Methenyltetrahydrofolate (R02301, EC 6.3.3.2). Catalysed by 5-formyltetrahydrofolate cyclo-ligase: AS4_10900.
* Tetrahydrofolate <=> 10-Formyltetrahydrofolate. L-Methionyl-tRNA + 10-Formyltetrahydrofolate <=> Tetrahydrofolate + N-Formylmethionyl-tRNA (R03940, EC 2.1.2.9). Catalysed by methionyl-tRNA formyltransferase: fmt (AS4_00260).
* Tetrahydrofolate <=> 5,10-Methenyltetrahydrofolate. 5'-Phosphoribosylglycinamide + 5,10-Methenyltetrahydrofolate + H2O <=> 5'-Phosphoribosyl-N-formylglycinamide + Tetrahydrofolate (R04326, EC 2.1.2.2). Catalysed by phosphoribosylglycinamide formyltransferase 1: purN.
* Folate <=> Tetrahydrofolate. Tetrahydrofolate + 2 NADP+ <=> Folate + 2 NADPH + 2 H+ (R00940, EC 1.5.1.3). Catalysed by dihydrofolate reductase: folA.
* Dihydrofolate <=> Folate. Dihydrofolate + NADP+ <=> Folate + NADPH + H+ (R02236, EC 1.5.1.3). Catalysed by dihydrofolate reductase: folA.
* L-Methionine <=> Methanethiol. O-Acetyl-L-homoserine + Methanethiol <=> L-Methionine + Acetate (R00651, EC 2.5.1.49). Catalysed by O-acetylhomoserine (thiol)-lyase: metY (AS4_40980).
* Thiosulfate <=> Sulfite. Thiosulfate + Cyanide ion <=> Sulfite + Thiocyanate (R01931, EC 2.8.1.1). Catalysed by thiosulfate/3-mercaptopyruvate sulfurtransferase: rhdA.
* P1,P4-Bis(5'-adenosyl)tetraphosphate <=> ADP. P1,P4-Bis(5'-adenosyl)tetraphosphate + H2O <=> 2 ADP (R00125, EC 3.6.1.41). Catalysed by bis(5'-nucleosyl)-tetraphosphatase (symmetrical): apaH (AS4_07790).
* Adenosine <=> Adenine. Adenosine + Orthophosphate <=> Adenine + alpha-D-Ribose 1-phosphate (R01561, EC 2.4.2.1). Catalysed by purine-nucleoside/S-methyl-5'-thioadenosine phosphorylase / adenosine deaminase: AS4_10450; purine/pyrimidine-nucleoside phosphorylase: AS4_03100, AS4_23390.
* AMP <=> Adenine. AMP + Diphosphate <=> Adenine + 5-Phospho-alpha-D-ribose 1-diphosphate (R00190, EC 2.4.2.7). Catalysed by adenine phosphoribosyltransferase: apt (AS4_32620).
* ATP <=> AMP. ATP + H2O <=> AMP + Diphosphate (R00087, EC 3.6.1.9). Catalysed by nucleoside triphosphate diphosphatase: AS4_37880.
* ATP <=> 3',5'-Cyclic AMP. ATP <=> 3',5'-Cyclic AMP + Diphosphate (R00089, EC 4.6.1.1). Catalysed by adenylate cyclase: AS4_20590.
* 3',5'-Cyclic AMP <=> AMP. 3',5'-Cyclic AMP + H2O <=> AMP (R00191, EC 3.1.4.53). Catalysed by 3',5'-cyclic-AMP phosphodiesterase: cpdA (AS4_41040).
* dADP <=> dAMP. ATP + dAMP <=> ADP + dADP (R01547, EC 2.7.4.3). Catalysed by adenylate kinase: adk.
* dAMP <=> Deoxyadenosine. dAMP + H2O <=> Deoxyadenosine + Orthophosphate (R02088, EC 3.1.3.5). Catalysed by 5'/3'-nucleotidase: surE; 5'-nucleotidase / UDP-sugar diphosphatase: AS4_43200.
* Dimethyl sulfone <=> Methanesulfonic acid. Dimethyl sulfone + 2 Reduced FMN + 2 Oxygen <=> Methanesulfonic acid + Formaldehyde + 2 FMN + 2 H2O (R10203, EC 1.14.14.35). Catalysed by dimethylsulfone monooxygenase: sfnG (AS4_42120).
* Methanesulfonic acid <=> Sulfite. Methanesulfonic acid + Reduced FMN + Oxygen <=> FMN + Sulfite + H2O + Formaldehyde (R10206, EC 1.14.14.34, 1.14.14.5). Catalysed by FMN reductase: sfnE (AS4_42110); alkanesulfonate monooxygenase: AS4_33110, AS4_33180, AS4_33290, AS4_33400, ssuD (AS4_42920).
* Cob(I)yrinate a,c diamide <=> Adenosyl cobyrinate a,c diamide. Cob(I)yrinate a,c diamide + ATP <=> Adenosyl cobyrinate a,c diamide + Triphosphate (R05220, EC 2.5.1.17). Catalysed by cob(I)alamin adenosyltransferase: AS4_37700.
* 1-(5'-Phosphoribosyl)-5-amino-4-imidazolecarboxamide <=> 5-Amino-4-imidazolecarboxyamide. 1-(5'-Phosphoribosyl)-5-amino-4-imidazolecarboxamide + Diphosphate <=> 5-Amino-4-imidazolecarboxyamide + 5-Phospho-alpha-D-ribose 1-diphosphate (R04378, EC 2.4.2.7). Catalysed by adenine phosphoribosyltransferase: apt.
* Hypoxanthine <=> Adenine. Adenine + H2O <=> Hypoxanthine + Ammonia (R01244, EC 3.5.4.2). Catalysed by adenine deaminase: AS4_17960.
* IMP <=> Hypoxanthine. IMP + Diphosphate <=> Hypoxanthine + 5-Phospho-alpha-D-ribose 1-diphosphate (R01132, EC 2.4.2.8). Catalysed by hypoxanthine phosphoribosyltransferase: hpt.
* Dimethylallyl diphosphate <=> tRNA containing 6-isopentenyladenosine. Dimethylallyl diphosphate + tRNA adenine <=> Diphosphate + tRNA containing 6-isopentenyladenosine (R01122, EC 2.5.1.75). Catalysed by tRNA dimethylallyltransferase: miaA (AS4_19470).
* 3-Methyl-2-oxobutanoic acid <=> L-Valine. L-Valine + Pyruvate <=> 3-Methyl-2-oxobutanoic acid + L-Alanine (R01215, EC 2.6.1.66). Catalysed by alanine-synthesizing transaminase: AS4_18920.
* D-Fructose 1-phosphate <=> Glycerone phosphate. D-Fructose 1-phosphate <=> Glycerone phosphate + D-Glyceraldehyde (R02568, EC 4.1.2.13). Catalysed by fructose-bisphosphate aldolase, class II: fda.
* CTP <=> CMP. CTP + H2O <=> CMP + Diphosphate (R00515, EC 3.6.1.9, 3.6.1.-). Catalysed by nucleoside triphosphate diphosphatase: AS4_37880; nucleoside triphosphate pyrophosphatase: maf (AS4_32810).
* CMP <=> Cytidine. CMP + H2O <=> Cytidine + Orthophosphate (R00511, EC 3.1.3.5). Catalysed by 5'/3'-nucleotidase: surE; 5'-nucleotidase / UDP-sugar diphosphatase: AS4_43200.
* Cytidine <=> Cytosine. Cytidine + Orthophosphate <=> Cytosine + alpha-D-Ribose 1-phosphate (R02296, EC 2.4.2.2). Catalysed by purine/pyrimidine-nucleoside phosphorylase: AS4_03100, AS4_23390.
* CDP <=> CMP. ATP + CMP <=> ADP + CDP (R00512, EC 2.7.4.25). Catalysed by CMP/dCMP kinase: cmk (AS4_19740).
* dCTP <=> dUTP. dCTP + H2O <=> dUTP + Ammonia (R02325, EC 3.5.4.13). Catalysed by dCTP deaminase: dcd (AS4_36310).
* dUDP <=> dUMP. ATP + dUMP <=> ADP + dUDP (R02098, EC 2.7.4.9). Catalysed by dTMP kinase: tmk.
* Cadaverine <=> 5-Aminopentanal. Cadaverine + H2O + Oxygen <=> 5-Aminopentanal + Ammonia + Hydrogen peroxide (R06740, EC 1.4.3.21). Catalysed by primary-amine oxidase: tynA (AS4_15460).
* L-Serine <=> D-Serine (R00589, EC 5.1.1.10). Catalysed by amino-acid racemase: AS4_00370.
* D-Serine <=> Pyruvate. D-Serine <=> Pyruvate + Ammonia (R00221, EC 4.3.1.18). Catalysed by D-serine dehydratase: dsdA (AS4_34140).
* L-Serine <=> Dehydroalanine. L-Serine <=> Dehydroalanine + H2O (R00590, EC 4.3.1.17). Catalysed by L-serine/L-threonine ammonia-lyase: AS4_37260.
* L-Serine <=> 5,10-Methylenetetrahydromethanopterin. L-Serine + 5,6,7,8-Tetrahydromethanopterin <=> 5,10-Methylenetetrahydromethanopterin + Glycine + H2O (R09099, EC 2.1.2.1). Catalysed by glycine hydroxymethyltransferase: glyA.
* N-Acetyl-D-glucosamine <=> N-Acetyl-alpha-D-glucosamine 1-phosphate. N-Acetyl-D-glucosamine + ATP <=> N-Acetyl-alpha-D-glucosamine 1-phosphate + ADP (R08968, EC 2.7.1.162, 2.7.1.-). Catalysed by N-acetylmuramate 1-kinase: AS4_19510.
* Chitobiose <=> N-Acetyl-D-glucosamine. Chitobiose + H2O <=> 2 N-Acetyl-D-glucosamine (R00022, EC 3.2.1.52). Catalysed by beta-N-acetylhexosaminidase: nagZ (AS4_05650).
* Uroporphyrinogen I <=> Coproporphyrinogen I. Uroporphyrinogen I <=> Coproporphyrinogen I + 4 CO2 (R04972, EC 4.1.1.37). Catalysed by uroporphyrinogen decarboxylase: hemE.
* Heme <=> Heme O. Heme + H2O + trans,trans-Farnesyl diphosphate <=> Heme O + Diphosphate (R07411, EC 2.5.1.141). Catalysed by heme o synthase: cyoE (AS4_26450).
* Hydroxyproline <=> L-1-Pyrroline-3-hydroxy-5-carboxylate. Hydroxyproline + NAD+ <=> L-1-Pyrroline-3-hydroxy-5-carboxylate + NADH + H+ (R03291, EC 1.5.1.2). Catalysed by pyrroline-5-carboxylate reductase: proC.
* Hydroxyproline <=> L-1-Pyrroline-3-hydroxy-5-carboxylate. Hydroxyproline + NADP+ <=> L-1-Pyrroline-3-hydroxy-5-carboxylate + NADPH + H+ (R03293, EC 1.5.1.2). Catalysed by pyrroline-5-carboxylate reductase: proC.
* alpha-D-Ribose 1-phosphate <=> D-Ribose 5-phosphate (R01057, EC 5.4.2.2). Catalysed by phosphomannomutase / phosphoglucomutase: algC.
* UMP <=> UTP. UTP + H2O <=> UMP + Diphosphate (R00662, EC 3.6.1.9, 3.6.1.-). Catalysed by nucleoside triphosphate diphosphatase: AS4_37880; nucleoside triphosphate pyrophosphatase: maf.
* UMP <=> Uridine. UMP + H2O <=> Uridine + Orthophosphate (R00963, EC 3.1.3.5). Catalysed by 5'/3'-nucleotidase: surE; 5'-nucleotidase / UDP-sugar diphosphatase: AS4_43200.
* UMP <=> Uracil. UMP + Diphosphate <=> Uracil + 5-Phospho-alpha-D-ribose 1-diphosphate (R00966, EC 2.4.2.9). Catalysed by uracil phosphoribosyltransferase: upp (AS4_08640).
* Thiamin diphosphate <=> Thiamin monophosphate. Thiamin diphosphate + H2O <=> Thiamin monophosphate + Orthophosphate (R00615, EC 3.6.1.-). Catalysed by ribosome biogenesis GTPase / thiamine phosphate phosphatase: rsgA.
* Thiamin diphosphate <=> Thiamin triphosphate. Thiamin diphosphate + ADP <=> Thiamin triphosphate + AMP (R11319, EC 2.7.4.3). Catalysed by adenylate kinase: adk.
* 1-Phosphatidyl-D-myo-inositol <=> Inositol 1-phosphate. 1-Phosphatidyl-D-myo-inositol + H2O <=> Inositol 1-phosphate + 1,2-Diacyl-sn-glycerol (R03332, EC 3.1.4.3). Catalysed by phospholipase C: AS4_34240, AS4_42730.
* Inositol 1-phosphate <=> myo-Inositol. Inositol 1-phosphate + H2O <=> myo-Inositol + Orthophosphate (R01185, EC 3.1.3.25). Catalysed by myo-inositol-1(or 4)-monophosphatase: suhB.
* Menaquinone <=> Menaquinol. Menaquinone + H+ + NADH <=> Menaquinol + NAD+ (R02964, EC 1.6.5.2). Catalysed by NAD(P)H dehydrogenase (quinone): AS4_03010; NAD(P)H dehydrogenase (quinone): wrbA (AS4_10150), wrbA (AS4_10460), wrbA (AS4_38570); NAD(P)H dehydrogenase (quinone): qorB (AS4_16800).
* 4-Hydroxybenzoate <=> 4-Hydroxybenzaldehyde. 4-Hydroxybenzaldehyde + NAD+ + H2O <=> 4-Hydroxybenzoate + NADH + H+ (R01293, EC 1.2.1.28). Catalysed by benzaldehyde dehydrogenase (NAD): areC.
* 4-Hydroxybenzoate <=> 3,4-Dihydroxybenzoate. 4-Hydroxybenzoate + Oxygen + NADPH + H+ <=> 3,4-Dihydroxybenzoate + NADP+ + H2O (R01298, EC 1.14.13.2). Catalysed by p-hydroxybenzoate 3-monooxygenase: pobA (AS4_34550).
* 2-Polyprenyl-6-methoxyphenol <=> 2-Polyprenyl-6-methoxy-1,4-benzoquinone. 2-Polyprenyl-6-methoxyphenol + Oxygen <=> 2-Polyprenyl-6-methoxy-1,4-benzoquinone + H2O (R08773, EC 1.14.13.-). Catalysed by 2-octaprenyl-6-methoxyphenol hydroxylase: ubiH.
* 2-Polyprenyl-6-methoxy-1,4-benzoquinone <=> 2-Polyprenyl-3-methyl-6-methoxy-1,4-benzoquinone. 2-Polyprenyl-6-methoxy-1,4-benzoquinone + S-Adenosyl-L-methionine <=> 2-Polyprenyl-3-methyl-6-methoxy-1,4-benzoquinone + S-Adenosyl-L-homocysteine (R08774). Catalysed by demethylmenaquinone methyltransferase / 2-methoxy-6-polyprenyl-1,4-benzoquinol methylase: ubiE.
* 2-Polyprenyl-3-methyl-6-methoxy-1,4-benzoquinone <=> 2-Polyprenyl-3-methyl-5-hydroxy-6-methoxy-1,4-benzoquinone. 2-Polyprenyl-3-methyl-6-methoxy-1,4-benzoquinone + Reduced acceptor + Oxygen <=> 2-Polyprenyl-3-methyl-5-hydroxy-6-methoxy-1,4-benzoquinone + Acceptor + H2O (R08775, EC 1.14.13.-). Catalysed by 3-demethoxyubiquinol 3-hydroxylase: coq7.
* Links Ubiquinol and Ubiquinone. 2 Ubiquinol + Oxygen + 4 H+ <=> 2 Ubiquinone + 2 H2O + 4 H+ (R11325, EC 7.1.1.7). Catalysed by cytochrome bd ubiquinol oxidase subunit I: cioA (AS4_15630), cioA (AS4_20940), cydA (AS4_24680); cytochrome bd ubiquinol oxidase subunit II: cioB (AS4_15620), cioB (AS4_20950), cydB (AS4_24690).
* Links Ubiquinol and Ubiquinone. 2 Ubiquinol + Oxygen + 8 H+ <=> 2 Ubiquinone + 2 H2O + 8 H+ (R11335, EC 7.1.1.3). Catalysed by cytochrome o ubiquinol oxidase subunit II: cyoA (AS4_26410); cytochrome o ubiquinol oxidase subunit I: cyoB (AS4_26420).
* meso-2,6-Diaminoheptanedioate <=> UDP-N-acetylmuramoyl-L-alanyl-gamma-D-glutamyl-meso-2,6-diaminopimelate. ATP + UDP-N-acetylmuramoyl-L-alanyl-D-glutamate + meso-2,6-Diaminoheptanedioate <=> ADP + Orthophosphate + UDP-N-acetylmuramoyl-L-alanyl-gamma-D-glutamyl-meso-2,6-diaminopimelate (R02788, EC 6.3.2.13). Catalysed by UDP-N-acetylmuramoyl-L-alanyl-D-glutamate--2,6-diaminopimelate ligase: murE (AS4_40470).
* UDP-N-acetylmuramoyl-L-alanyl-gamma-D-glutamyl-meso-2,6-diaminopimelate <=> UDP-N-acetylmuramoyl-L-alanyl-D-glutamyl-6-carboxy-L-lysyl-D-alanyl-D-alanine. ATP + UDP-N-acetylmuramoyl-L-alanyl-gamma-D-glutamyl-meso-2,6-diaminopimelate + D-Alanyl-D-alanine <=> ADP + Orthophosphate + UDP-N-acetylmuramoyl-L-alanyl-D-glutamyl-6-carboxy-L-lysyl-D-alanyl-D-alanine (R04617, EC 6.3.2.10). Catalysed by UDP-N-acetylmuramoyl-tripeptide--D-alanyl-D-alanine ligase: murF (AS4_40460).
* UDP-N-acetylmuramoyl-L-alanyl-D-glutamyl-6-carboxy-L-lysyl-D-alanyl-D-alanine <=> Undecaprenyl-diphospho-N-acetylmuramoyl-L-alanyl-D-glutamyl-meso-2,6-diaminopimeloyl-D-alanyl-D-alanine. UDP-N-acetylmuramoyl-L-alanyl-D-glutamyl-6-carboxy-L-lysyl-D-alanyl-D-alanine + di-trans,poly-cis-Undecaprenyl phosphate <=> UMP + Undecaprenyl-diphospho-N-acetylmuramoyl-L-alanyl-D-glutamyl-meso-2,6-diaminopimeloyl-D-alanyl-D-alanine (R05630, EC 2.7.8.13). Catalysed by phospho-N-acetylmuramoyl-pentapeptide-transferase: mraY (AS4_40450).
* Undecaprenyl-diphospho-N-acetylmuramoyl-L-alanyl-D-glutamyl-meso-2,6-diaminopimeloyl-D-alanyl-D-alanine <=> Undecaprenyl-diphospho-N-acetylmuramoyl-(N-acetylglucosamine)-L-alanyl-D-glutamyl-meso-2,6-diaminopimeloyl-D-alanyl-D-alanine. Undecaprenyl-diphospho-N-acetylmuramoyl-L-alanyl-D-glutamyl-meso-2,6-diaminopimeloyl-D-alanyl-D-alanine + UDP-N-acetyl-alpha-D-glucosamine <=> Undecaprenyl-diphospho-N-acetylmuramoyl-(N-acetylglucosamine)-L-alanyl-D-glutamyl-meso-2,6-diaminopimeloyl-D-alanyl-D-alanine + UDP (R05032, EC 2.4.1.227). Catalysed by UDP-N-acetylglucosamine--N-acetylmuramyl-(pentapeptide) pyrophosphoryl-undecaprenol N-acetylglucosamine transferase: murG (AS4_01620).
* UDP-glucose <=> D-Glucose 1-phosphate. UDP-glucose + H2O <=> UMP + D-Glucose 1-phosphate (R00287, EC 3.6.1.9). Catalysed by nucleoside triphosphate diphosphatase: AS4_37880.
* D-Glucuronolactone <=> D-Glucarate. D-Glucuronolactone + NAD+ + 2 H2O <=> D-Glucarate + NADH + H+ (R02957, EC 1.2.1.3). Catalysed by aldehyde dehydrogenase (NAD+): AS4_21680, pcd.
* O-Succinyl-L-homoserine <=> L-Homocysteine. O-Succinyl-L-homoserine + Hydrogen sulfide <=> L-Homocysteine + Succinate (R01288, EC 2.5.1.-). Catalysed by O-succinylhomoserine sulfhydrylase: metZ (AS4_25220).
* Toluate <=> cis-1,2-Dihydroxy-4-methylcyclohexa-3,5-diene-1-carboxylate. Toluate + Oxygen + NADPH + H+ <=> cis-1,2-Dihydroxy-4-methylcyclohexa-3,5-diene-1-carboxylate + NADP+ (R05291, EC 1.14.12.-). Catalysed by benzoate/toluate 1,2-dioxygenase subunit alpha: benA; benzoate/toluate 1,2-dioxygenase subunit beta: benB; benzoate/toluate 1,2-dioxygenase reductase component: benC.
* cis-1,2-Dihydroxy-4-methylcyclohexa-3,5-diene-1-carboxylate <=> 4-Methylcatechol. cis-1,2-Dihydroxy-4-methylcyclohexa-3,5-diene-1-carboxylate + NADP+ <=> 4-Methylcatechol + CO2 + NADPH + H+ (R05293, EC 1.3.1.67). Catalysed by dihydroxycyclohexadiene carboxylate dehydrogenase: benD.
* Indole-3-acetaldehyde <=> Indole-3-acetate. Indole-3-acetaldehyde + NAD+ + H2O <=> Indole-3-acetate + NADH + H+ (R02678, EC 1.2.1.3). Catalysed by aldehyde dehydrogenase (NAD+): AS4_21680, pcd.
* (Indol-3-yl)acetamide <=> Indole-3-acetate. (Indol-3-yl)acetamide + H2O <=> Indole-3-acetate + Ammonia (R03096, EC 3.5.1.4). Catalysed by amidase: gatA, AS4_24160.
* 3-Indoleacetonitrile <=> Indole-3-acetate. 3-Indoleacetonitrile + 2 H2O <=> Indole-3-acetate + Ammonia (R03093, EC 3.5.5.1). Catalysed by nitrilase: AS4_01230.
* 3-Oxoadipyl-CoA <=> 3-Oxoadipate. Succinyl-CoA + 3-Oxoadipate <=> Succinate + 3-Oxoadipyl-CoA (R02990, EC 2.8.3.6). Catalysed by 3-oxoadipate CoA-transferase, alpha subunit: pcaI (AS4_11800), catI (AS4_15530), dcaI (AS4_15960); 3-oxoadipate CoA-transferase, beta subunit: pcaJ (AS4_11810), catJ (AS4_15520), dcaJ (AS4_15970).
* 3,4-Dihydroxyphenylacetaldehyde <=> 3,4-Dihydroxyphenylacetate. 3,4-Dihydroxyphenylacetaldehyde + NAD+ + H2O <=> 3,4-Dihydroxyphenylacetate + NADH + H+ (R03300, EC 1.2.1.39). Catalysed by phenylacetaldehyde dehydrogenase: feaB, AS4_29980.
* L-Formylkynurenine <=> Formylanthranilate. L-Formylkynurenine + H2O <=> Formylanthranilate + L-Alanine (R03936, EC 3.7.1.3). Catalysed by kynureninase: AS4_15150.
* Anthranilate <=> L-Kynurenine. L-Kynurenine + H2O <=> Anthranilate + L-Alanine (R00987, EC 3.7.1.3). Catalysed by kynureninase: AS4_15150.
* 3-Hydroxyanthranilate <=> Cinnavalininate. 2 3-Hydroxyanthranilate + 4 Oxygen <=> Cinnavalininate + 2 Superoxide + 2 Hydrogen peroxide + 2 H+ (R02670, EC 1.11.1.6). Catalysed by catalase: katA (AS4_04230), katA (AS4_14520).
* Nicotinate D-ribonucleotide <=> Nicotinate. Nicotinate D-ribonucleotide + Diphosphate + ADP + Orthophosphate <=> Nicotinate + 5-Phospho-alpha-D-ribose 1-diphosphate + ATP + H2O + H+ (R01724, EC 6.3.4.21). Catalysed by nicotinate phosphoribosyltransferase: pncB (AS4_01020).
* Nicotinate <=> Nicotinamide. Nicotinamide + H2O <=> Nicotinate + Ammonia (R01268, EC 3.5.1.19). Catalysed by nicotinamidase/pyrazinamidase: pncA (AS4_00800).
* Nicotinate D-ribonucleotide <=> Deamino-NAD+. Deamino-NAD+ + H2O <=> AMP + Nicotinate D-ribonucleotide (R03004, EC 3.6.1.22, 3.6.1.9). Catalysed by NAD+ diphosphatase: nudC (AS4_12340); nucleoside triphosphate diphosphatase: AS4_37880.
* Nicotinate D-ribonucleotide <=> Nicotinate D-ribonucleoside. Nicotinate D-ribonucleotide + H2O <=> Nicotinate D-ribonucleoside + Orthophosphate (R03346, EC 3.1.3.5). Catalysed by 5'/3'-nucleotidase: surE; 5'-nucleotidase / UDP-sugar diphosphatase: AS4_43200.
* NAD+ <=> NADP+. ATP + NAD+ <=> ADP + NADP+ (R00104, EC 2.7.1.23). Catalysed by NAD+ kinase: ppnK (AS4_13400).
* NAD+ <=> NADP+. NADPH + NAD+ <=> NADP+ + NADH (R00112, EC 1.6.1.1). Catalysed by NAD(P) transhydrogenase: sthA (AS4_30920).
* NAD+ <=> Nicotinamide. NAD+ + Histone N6-acetyl-L-lysine + H2O <=> Nicotinamide + Histone-L-lysine + O-Acetyl-ADP-ribose + H+ (R10633, EC 2.3.1.286). Catalysed by NAD-dependent protein deacetylase/lipoamidase: AS4_23790.
* NAD+ <=> Nicotinamide. NAD+ + Protein N6-acetyl-L-lysine + H2O <=> Nicotinamide + Protein lysine + O-Acetyl-ADP-ribose + H+ (R10634, EC 2.3.1.286). Catalysed by NAD-dependent protein deacetylase/lipoamidase: AS4_23790.
* NAD+ <=> NADP+. NADPH + NAD+ + H+ <=> NADP+ + NADH + H+ (R13176, EC 7.1.1.1). Catalysed by proton-translocating NAD(P)+ transhydrogenase subunit alpha: pntA1 (AS4_06040), pntA2 (AS4_06050); proton-translocating NAD(P)+ transhydrogenase subunit beta: pntB (AS4_06060).
* dGDP <=> dGMP. ATP + dGMP <=> ADP + dGDP (R02090, EC 2.7.4.8). Catalysed by guanylate kinase: gmk.
* dCDP <=> dCMP. ATP + dCMP <=> ADP + dCDP (R01665, EC 2.7.4.25). Catalysed by CMP/dCMP kinase: cmk.
* L-Alanine <=> L-Aspartate. L-Aspartate <=> L-Alanine + CO2 (R00397, EC 4.1.1.12). Catalysed by aspartate 4-decarboxylase: AS4_34620.
* L-Alanine <=> D-Alanine (R00401, EC 5.1.1.1). Catalysed by alanine racemase: alr (AS4_26540), dadX (AS4_35380).
* (1R,6S)-1,6-Dihydroxycyclohexa-2,4-diene-1-carboxylate <=> Benzoate. Benzoate + NADPH + H+ + Oxygen <=> (1R,6S)-1,6-Dihydroxycyclohexa-2,4-diene-1-carboxylate + NADP+ (R05622, EC 1.14.12.10). Catalysed by benzoate/toluate 1,2-dioxygenase subunit alpha: benA; benzoate/toluate 1,2-dioxygenase subunit beta: benB; benzoate/toluate 1,2-dioxygenase reductase component: benC.
* 4-Guanidinobutanamide <=> 4-Guanidinobutanoate. 4-Guanidinobutanamide + H2O <=> 4-Guanidinobutanoate + Ammonia (R03180, EC 3.5.1.4). Catalysed by amidase: gatA, AS4_24160.
* L-Arginine <=> D-Arginine (R00567, EC 5.1.1.10). Catalysed by amino-acid racemase: AS4_00370.
* Indole <=> L-Tryptophan. L-Serine + Indole <=> L-Tryptophan + H2O (R00674, EC 4.2.1.20). Catalysed by tryptophan synthase alpha chain: trpA; tryptophan synthase beta chain: trpB.
* 3-Dehydroshikimate <=> Shikimate. Shikimate + PQQ <=> 3-Dehydroshikimate + PQQH2 (R02415, EC 1.1.5.8). Catalysed by quinate dehydrogenase (quinone): quiA (AS4_11920).
* Pyridoxal phosphate <=> Pyridoxamine phosphate. Pyridoxamine phosphate + H2O + Oxygen <=> Pyridoxal phosphate + Ammonia + Hydrogen peroxide (R00277, EC 1.4.3.5). Catalysed by pyridoxamine 5'-phosphate oxidase: pdxH.
* D-Glucono-1,5-lactone <=> D-Glucose. D-Glucose + Ubiquinone <=> D-Glucono-1,5-lactone + Ubiquinol (R06620, EC 1.1.5.2). Catalysed by quinoprotein glucose dehydrogenase: gcd (AS4_36810).
* O-Phospho-L-serine <=> L-Cysteine. O-Phospho-L-serine + Hydrogen sulfide <=> L-Cysteine + Orthophosphate (R07274, EC 2.5.1.47). Catalysed by cysteine synthase: cysK.
* Thiamine <=> 5-(2-Hydroxyethyl)-4-methylthiazole + 4-Amino-5-hydroxymethyl-2-methylpyrimidine. Thiamine + H2O <=> 4-Amino-5-hydroxymethyl-2-methylpyrimidine + 5-(2-Hydroxyethyl)-4-methylthiazole + H+ (R02133, EC 3.5.99.2). Catalysed by thiaminase (transcriptional activator TenA): AS4_01950.
* 4-Amino-5-aminomethyl-2-methylpyrimidine <=> 4-Amino-5-hydroxymethyl-2-methylpyrimidine. 4-Amino-5-aminomethyl-2-methylpyrimidine + H2O <=> 4-Amino-5-hydroxymethyl-2-methylpyrimidine + Ammonia (R09993, EC 3.5.99.2). Catalysed by thiaminase (transcriptional activator TenA): AS4_01950.
* Thymine <=> Thymidine. Thymidine + Orthophosphate <=> Thymine + 2-Deoxy-D-ribose 1-phosphate (R01570, EC 2.4.2.2). Catalysed by purine/pyrimidine-nucleoside phosphorylase: AS4_03100, AS4_23390.
* dTTP <=> dTMP. dTTP + H2O <=> dTMP + Diphosphate (R11323, EC 3.6.1.9, 3.6.1.-). Catalysed by nucleoside triphosphate diphosphatase: AS4_37880; nucleoside triphosphate pyrophosphatase: maf.
* Thymidine <=> dTMP. dTMP + H2O <=> Thymidine + Orthophosphate (R01569, EC 3.1.3.5). Catalysed by 5'/3'-nucleotidase: surE; 5'-nucleotidase / UDP-sugar diphosphatase: AS4_43200.
* Toluene <=> o-Cresol. Toluene + Oxygen + NADH + H+ <=> o-Cresol + NAD+ + H2O (R03560, EC 1.14.13.243). Catalysed by phenol/toluene 2-monooxygenase (NADH) P3/A3: dsoD; phenol/toluene 2-monooxygenase (NADH) P1/A1: dsoB; phenol/toluene 2-monooxygenase (NADH) P2/A2: dsoC; phenol/toluene 2-monooxygenase (NADH) P4/A4: dsoE; phenol/toluene 2-monooxygenase (NADH) P5/A5: dsoF.
* o-Cresol <=> 2,3-Dihydroxytoluene. o-Cresol + Oxygen + NADH + H+ <=> 2,3-Dihydroxytoluene + NAD+ + H2O (R03608, EC 1.14.13.243). Catalysed by phenol/toluene 2-monooxygenase (NADH) P3/A3: dsoD; phenol/toluene 2-monooxygenase (NADH) P1/A1: dsoB; phenol/toluene 2-monooxygenase (NADH) P2/A2: dsoC; phenol/toluene 2-monooxygenase (NADH) P4/A4: dsoE; phenol/toluene 2-monooxygenase (NADH) P5/A5: dsoF.
* 7,8-Diaminononanoate <=> 8-Amino-7-(carboxyamino)nonanoate. 7,8-Diaminononanoate + CO2 <=> 8-Amino-7-(carboxyamino)nonanoate (R12933, EC 6.3.3.3). Catalysed by dethiobiotin synthetase: bioD.
* 3-Hydroxypimeloyl-CoA <=> 3-Oxopimeloyl-CoA. 3-Hydroxypimeloyl-CoA + NAD+ <=> 3-Oxopimeloyl-CoA + NADH + H+ (R05305, EC 1.1.1.35). Catalysed by 3-hydroxyacyl-CoA dehydrogenase / enoyl-CoA hydratase / 3-hydroxybutyryl-CoA epimerase: fadJ; 3-hydroxyacyl-CoA dehydrogenase / enoyl-CoA hydratase / 3-hydroxybutyryl-CoA epimerase / enoyl-CoA isomerase: fadB.
* 3-Oxopimeloyl-CoA <=> Glutaryl-CoA. 3-Oxopimeloyl-CoA + CoA <=> Glutaryl-CoA + Acetyl-CoA (R05586, EC 2.3.1.16). Catalysed by acetyl-CoA acyltransferase: fadA.
* Biotin <=> Biotinyl-5'-AMP. ATP + Biotin <=> Diphosphate + Biotinyl-5'-AMP (R01074, EC 6.3.4.15). Catalysed by BirA family transcriptional regulator, biotin operon repressor / biotin---[acetyl-CoA-carboxylase] ligase: AS4_37020.
* Biotinyl-5'-AMP <=> Holo-[carboxylase]. Biotinyl-5'-AMP + Apo-[carboxylase] <=> AMP + Holo-[carboxylase] (R05145, EC 6.3.4.15). Catalysed by BirA family transcriptional regulator, biotin operon repressor / biotin---[acetyl-CoA-carboxylase] ligase: AS4_37020.
* Naphthalene-1,2-diol <=> 1-Hydroxy-2-naphthoate. 1-Hydroxy-2-naphthoate + NADH + H+ + Oxygen <=> Naphthalene-1,2-diol + CO2 + NAD+ + H2O (R05632, EC 1.14.13.1). Catalysed by salicylate hydroxylase: salA (AS4_21780).
* Salicylate <=> Catechol. Salicylate + Oxygen + NADH + H+ <=> Catechol + CO2 + NAD+ + H2O (R00818, EC 1.14.13.1). Catalysed by salicylate hydroxylase: salA.
* (S)-Ureidoglycolate <=> Urea. (S)-Ureidoglycolate <=> Glyoxylate + Urea (R00776, EC 4.3.2.3). Catalysed by ureidoglycolate lyase: allA (AS4_22320).
* Urea <=> Urea-1-carboxylate. ATP + Urea + HCO3- <=> ADP + Orthophosphate + Urea-1-carboxylate (R00774, EC 6.3.4.6). Catalysed by urea/guanidine carboxylase: AS4_18560, AS4_29430.
* Urea-1-carboxylate <=> CO2. Urea-1-carboxylate + H2O <=> 2 CO2 + 2 Ammonia (R00005, EC 3.5.1.54). Catalysed by allophanate hydrolase: AS4_18550.
* Urea <=> HCO3-. Urea + 2 H2O <=> HCO3- + 2 Ammonia (R13420, EC 3.5.1.5). Catalysed by urease subunit alpha: ureC (AS4_22400); urease subunit beta: ureB (AS4_22410); urease subunit gamma: ureA (AS4_22420).
* HCO3- <=> CO2. HCO3- + H+ <=> CO2 + H2O (R10092, EC 4.2.1.1). Catalysed by carbonic anhydrase: AS4_09590, AS4_30450; carbonic anhydrase: AS4_09820.
* Tetrahydrobiopterin <=> 7,8-Dihydrobiopterin. Tetrahydrobiopterin + NADP+ <=> 7,8-Dihydrobiopterin + NADPH + H+ (R11765, EC 1.5.1.3). Catalysed by dihydrofolate reductase: folA.
* O-Acetyl-L-serine <=> S-Sulfo-L-cysteine. O-Acetyl-L-serine + Thiosulfate <=> S-Sulfo-L-cysteine + Acetate (R03132, EC 2.5.1.144). Catalysed by S-sulfo-L-cysteine synthase (O-acetyl-L-serine-dependent): cysM (AS4_37940).
* Tyramine <=> 4-Hydroxyphenylacetaldehyde. Tyramine + H2O + Oxygen <=> 4-Hydroxyphenylacetaldehyde + Ammonia + Hydrogen peroxide (R02382, EC 1.4.3.21). Catalysed by primary-amine oxidase: tynA.
* L-2,4-Diaminobutanoate <=> 1,3-Diaminopropane. L-2,4-Diaminobutanoate <=> 1,3-Diaminopropane + CO2 (R07650, EC 4.1.1.86). Catalysed by L-2,4-diaminobutyrate decarboxylase: ddc (AS4_14380).
* 1,3-Diaminopropane <=> 3-Aminopropanal. 1,3-Diaminopropane + Oxygen + H2O <=> 3-Aminopropanal + Ammonia + Hydrogen peroxide (R03139, EC 1.4.3.21). Catalysed by primary-amine oxidase: tynA.
* Sphinganine <=> Dihydroceramide. Dihydroceramide + H2O <=> Fatty acid + Sphinganine (R06518, EC 3.5.1.23). Catalysed by neutral ceramidase: AS4_07000.
* Phytosphingosine <=> Phytoceramide. Phytoceramide + H2O <=> Fatty acid + Phytosphingosine (R06528, EC 3.5.1.23). Catalysed by neutral ceramidase: AS4_07000.
* Galactosylceramide <=> Sulfatide. Sulfatide + H2O <=> Galactosylceramide + Sulfate (R04856, EC 3.1.6.1). Catalysed by arylsulfatase: AS4_15770, aslA (AS4_21800).
* Reduced FMN <=> FMN. Reduced FMN + NADP+ <=> FMN + NADPH + H+ (R05706, EC 1.5.1.38). Catalysed by FMN reductase: sfnE.
* S-(Hydroxymethyl)glutathione <=> S-Formylglutathione. S-(Hydroxymethyl)glutathione + NAD+ <=> S-Formylglutathione + NADH + H+ (R06983, EC 1.1.1.284). Catalysed by S-(hydroxymethyl)glutathione dehydrogenase / alcohol dehydrogenase: frmA.
* S-Formylglutathione <=> Formate. S-Formylglutathione + H2O <=> Formate + Glutathione (R00527, EC 3.1.2.12). Catalysed by S-formylglutathione hydrolase: AS4_35560.
* Molybdoenzyme molybdenum cofactor <=> Guanylyl molybdenum cofactor. Molybdoenzyme molybdenum cofactor + GTP <=> Guanylyl molybdenum cofactor + Diphosphate (R11581, EC 2.7.7.77). Catalysed by molybdenum cofactor guanylyltransferase: AS4_11750, mobA (AS4_14880).
* Ureidoacrylate <=> Aminoacrylate. Ureidoacrylate + H2O <=> Aminoacrylate + Carbamate (R09980, EC 3.5.1.110). Catalysed by ureidoacrylate peracid hydrolase: rutB.
* Dopamine <=> 3,4-Dihydroxyphenylacetaldehyde. Dopamine + H2O + Oxygen <=> 3,4-Dihydroxyphenylacetaldehyde + Ammonia + Hydrogen peroxide (R04300, EC 1.4.3.21). Catalysed by primary-amine oxidase: tynA.
* 5-Oxoproline <=> L-Glutamate. ATP + 5-Oxoproline + 2 H2O <=> ADP + Orthophosphate + L-Glutamate (R00251, EC 3.5.2.9). Catalysed by 5-oxoprolinase (ATP-hydrolysing) subunit A: AS4_04690.
* Propanoate <=> Propanoyl-CoA. ATP + Propanoate + CoA <=> AMP + Diphosphate + Propanoyl-CoA (R00925, EC 6.2.1.1). Catalysed by acetyl-CoA synthetase: AS4_21930, AS4_26200, acs.
* Propanoate <=> Propanoyl phosphate. ATP + Propanoate <=> ADP + Propanoyl phosphate (R01353, EC 2.7.2.1). Catalysed by acetate kinase: ackA.
* myo-Inositol 4-phosphate <=> myo-Inositol. myo-Inositol 4-phosphate + H2O <=> myo-Inositol + Orthophosphate (R01186, EC 3.1.3.25). Catalysed by myo-inositol-1(or 4)-monophosphatase: suhB.
* Agmatine <=> N-Carbamoylputrescine. Agmatine + H2O <=> N-Carbamoylputrescine + Ammonia (R01416, EC 3.5.3.12). Catalysed by agmatine deiminase: AS4_09890.
* N-Carbamoylputrescine <=> Putrescine. N-Carbamoylputrescine + H2O <=> Putrescine + CO2 + Ammonia (R01152, EC 3.5.1.53). Catalysed by N-carbamoylputrescine amidase: AS4_05870.
* 4-Aminobutyraldehyde <=> 4-Aminobutanoate. 4-Aminobutyraldehyde + NADP+ + H2O <=> 4-Aminobutanoate + NADPH + H+ (R01986, EC 1.2.1.3). Catalysed by aldehyde dehydrogenase (NAD+): AS4_21680, pcd.
